A KEGG organism pathway
Organism: Serratia sp. FGI94 (Prokaryotes > Bacteria > Enterobacteria > Serratia) (part 2 of 3)
Genes are placed on KEGG's reference pathway by orthology. The organism may not use every step.

## Reaction sequence 16
2. 7-Chloro-L-tryptophan <=> Monodechloroaminopyrrolnitrin. 7-Chloro-L-tryptophan + Oxygen <=> Monodechloroaminopyrrolnitrin + CO2 + 2 H2O (R11105). Catalysed by monodechloroaminopyrrolnitrin synthase: D781_2598.
3. Monodechloroaminopyrrolnitrin <=> Aminopyrrolnitrin. Monodechloroaminopyrrolnitrin + FADH2 + Cl- + Oxygen + H+ <=> Aminopyrrolnitrin + FAD + 2 H2O (R11106, EC 1.14.19.-). Catalysed by tetracycline 7-halogenase / FADH2 O2-dependent halogenase: D781_2599.
4. Aminopyrrolnitrin <=> Pyrrolnitrin. Aminopyrrolnitrin + 2 NADPH + 2 Oxygen + 2 H+ <=> Pyrrolnitrin + 2 NADP+ + 2 H2O (R11107, EC 1.14.13.-). Catalysed by aminopyrrolnitrin oxygenase: D781_2600.

## Reaction sequence 17
1. D-Glucose 1-phosphate <=> dTDP-glucose. dTTP + D-Glucose 1-phosphate <=> Diphosphate + dTDP-glucose (R02328, EC 2.7.7.24). Catalysed by glucose-1-phosphate thymidylyltransferase: D781_1497.
2. dTDP-glucose <=> dTDP-4-oxo-6-deoxy-D-glucose. dTDP-glucose <=> dTDP-4-oxo-6-deoxy-D-glucose + H2O (R06513, EC 4.2.1.46). Catalysed by dTDP-glucose 4,6-dehydratase: D781_1496.
3. dTDP-4-oxo-6-deoxy-D-glucose <=> dTDP-4-dehydro-beta-L-rhamnose (R06514, EC 5.1.3.13). Catalysed by dTDP-4-dehydrorhamnose 3,5-epimerase: D781_1498.
4. dTDP-4-dehydro-beta-L-rhamnose <=> dTDP-L-rhamnose. dTDP-L-rhamnose + NADP+ <=> dTDP-4-dehydro-beta-L-rhamnose + NADPH + H+ (R02777, EC 1.1.1.133). Catalysed by dTDP-4-dehydrorhamnose reductase: D781_1499.

## Reaction sequence 18
1. L-Lysine <=> N6-Hydroxy-L-lysine. L-Lysine + Oxygen + NADPH + H+ <=> N6-Hydroxy-L-lysine + NADP+ + H2O (R00448, EC 1.14.13.59). Catalysed by lysine N6-hydroxylase: D781_0884.
2. N6-Hydroxy-L-lysine <=> N6-Acetyl-N6-hydroxy-L-lysine. Acetyl-CoA + N6-Hydroxy-L-lysine <=> CoA + N6-Acetyl-N6-hydroxy-L-lysine (R03168, EC 2.3.1.102). Catalysed by acetyl CoA:N6-hydroxylysine acetyl transferase: D781_0886.
3. N6-Acetyl-N6-hydroxy-L-lysine + Citrate <=> N2-Citryl-N6-acetyl-N6-hydroxy-L-lysine. Citrate + N6-Acetyl-N6-hydroxy-L-lysine + ATP <=> N2-Citryl-N6-acetyl-N6-hydroxy-L-lysine + AMP + Diphosphate (R10090, EC 6.3.2.38). Catalysed by N2-citryl-N6-acetyl-N6-hydroxylysine synthase: D781_0887.
4. N2-Citryl-N6-acetyl-N6-hydroxy-L-lysine <=> Aerobactin. N2-Citryl-N6-acetyl-N6-hydroxy-L-lysine + N6-Acetyl-N6-hydroxy-L-lysine + ATP <=> Aerobactin + AMP + Diphosphate (R10091, EC 6.3.2.39). Catalysed by aerobactin synthase: D781_0885.

## Reaction sequence 19
1. Chorismate <=> Prephenate (R01715, EC 5.4.99.5). Catalysed by chorismate mutase: D781_1900; chorismate mutase / prephenate dehydratase: D781_0841; chorismate mutase / prephenate dehydrogenase: D781_0840.
2. Prephenate <=> Phenylpyruvate. Prephenate <=> Phenylpyruvate + H2O + CO2 (R01373, EC 4.2.1.51, 4.2.1.91). Catalysed by cyclohexadienyl dehydratase: D781_4181; chorismate mutase / prephenate dehydratase: D781_0841.
3. Phenylpyruvate <=> L-Phenylalanine. L-Phenylalanine + 2-Oxoglutarate <=> Phenylpyruvate + L-Glutamate (R00694, EC 2.6.1.1, 2.6.1.57, 2.6.1.9). Catalysed by aspartate aminotransferase: D781_1635; histidinol-phosphate aminotransferase: D781_1521, D781_2185; aromatic-amino-acid transaminase: D781_4179.

## Reaction sequence 20
1. L-Serine <=> O-Acetyl-L-serine. L-Serine + Acetyl-CoA <=> O-Acetyl-L-serine + CoA (R00586, EC 2.3.1.30). Catalysed by serine O-acetyltransferase: D781_4480.
2. O-Acetyl-L-serine + Hydrogen sulfide <=> L-Cysteine. O-Acetyl-L-serine + Hydrogen sulfide <=> L-Cysteine + Acetate (R00897, EC 2.5.1.47). Catalysed by cysteine synthase: D781_3228.

## Reaction sequence 21 (genes listed for only part of it)
1. Dimethylallyl diphosphate + Isopentenyl diphosphate <=> Geranyl diphosphate. Dimethylallyl diphosphate + Isopentenyl diphosphate <=> Diphosphate + Geranyl diphosphate (R01658, EC 2.5.1.1). Catalysed by farnesyl diphosphate synthase: D781_0991.
2. Geranyl diphosphate + Isopentenyl diphosphate <=> trans,trans-Farnesyl diphosphate. Geranyl diphosphate + Isopentenyl diphosphate <=> Diphosphate + trans,trans-Farnesyl diphosphate (R02003, EC 2.5.1.10). Catalysed by farnesyl diphosphate synthase: D781_0991.
3. trans,trans-Farnesyl diphosphate + Isopentenyl diphosphate <=> Geranylgeranyl diphosphate. Reaction R02061. No gene is listed for this step.

## Reaction sequence 22 (genes listed for only part of it)
1. L-Aspartate <=> 4-Phospho-L-aspartate. Reaction R00480 (D781_4208, D781_0633, D781_4453), as in step 1 of reaction sequence 13.
2. 4-Phospho-L-aspartate <=> L-Aspartate 4-semialdehyde. Reaction R02291 (D781_4361), as in step 2 of reaction sequence 13.
3. L-Aspartate 4-semialdehyde <=> (2S,4S)-4-Hydroxy-2,3,4,5-tetrahydrodipicolinate. L-Aspartate 4-semialdehyde + Pyruvate <=> (2S,4S)-4-Hydroxy-2,3,4,5-tetrahydrodipicolinate + H2O (R10147, EC 4.3.3.7). Catalysed by 4-hydroxy-tetrahydrodipicolinate synthase: D781_0451, D781_1278, D781_2042, D781_2085, D781_3283.
4. (2S,4S)-4-Hydroxy-2,3,4,5-tetrahydrodipicolinate <=> 2,3,4,5-Tetrahydrodipicolinate. 2,3,4,5-Tetrahydrodipicolinate + NAD+ + H2O <=> (2S,4S)-4-Hydroxy-2,3,4,5-tetrahydrodipicolinate + NADH + H+ (R04198, EC 1.17.1.8). Catalysed by 4-hydroxy-tetrahydrodipicolinate reductase: D781_0655. Alternatively: 2,3,4,5-Tetrahydrodipicolinate + NADP+ + H2O <=> (2S,4S)-4-Hydroxy-2,3,4,5-tetrahydrodipicolinate + NADPH + H+ (R04199, EC 1.17.1.8). Catalysed by 4-hydroxy-tetrahydrodipicolinate reductase: D781_0655.
5. 2,3,4,5-Tetrahydrodipicolinate <=> LL-2,6-Diaminoheptanedioate. Reaction R07613. No gene is listed for this step.
6. LL-2,6-Diaminoheptanedioate <=> meso-2,6-Diaminoheptanedioate (R02735, EC 5.1.1.7). Catalysed by diaminopimelate epimerase: D781_0156.
7. meso-2,6-Diaminoheptanedioate <=> L-Lysine. meso-2,6-Diaminoheptanedioate <=> L-Lysine + CO2 (R00451, EC 4.1.1.20). Catalysed by diaminopimelate decarboxylase: D781_3583.

## Reaction sequence 23 (genes listed for only part of it)
1. Ammonia <=> L-Glutamine. ATP + L-Glutamate + Ammonia <=> ADP + Orthophosphate + L-Glutamine (R00253, EC 6.3.1.2). Catalysed by glutamine synthetase: D781_4543.
2. L-Glutamine <=> Carbamoyl phosphate. 2 ATP + L-Glutamine + HCO3- + H2O <=> 2 ADP + Orthophosphate + L-Glutamate + Carbamoyl phosphate (R00575, EC 6.3.5.5). Catalysed by carbamoyl-phosphate synthase large subunit: D781_0657; carbamoyl-phosphate synthase small subunit: D781_0656.
3. Carbamoyl phosphate <=> L-Citrulline. Carbamoyl phosphate + L-Ornithine <=> Orthophosphate + L-Citrulline (R01398, EC 2.1.3.3). Catalysed by ornithine carbamoyltransferase: D781_0461.
4. L-Citrulline <=> N-(L-Arginino)succinate. ATP + L-Citrulline + L-Aspartate <=> AMP + Diphosphate + N-(L-Arginino)succinate (R01954, EC 6.3.4.5). Catalysed by argininosuccinate synthase: D781_4444.
5. N-(L-Arginino)succinate <=> L-Arginine. N-(L-Arginino)succinate <=> Fumarate + L-Arginine (R01086, EC 4.3.2.1). Catalysed by argininosuccinate lyase: D781_0293, D781_4443.
6. L-Arginine <=> CO2 + Ammonia. Reaction R13308. No gene is listed for this step.

## Further reactions
  3-Oxo-OPC8-CoA <=> OPC6-CoA. OPC6-CoA + Acetyl-CoA <=> CoA + 3-Oxo-OPC8-CoA (R07891, EC 2.3.1.16). Catalysed by acetyl-CoA acyltransferase: D781_0227, D781_3166.
  3-Oxo-OPC6-CoA <=> OPC4-CoA. OPC4-CoA + Acetyl-CoA <=> CoA + 3-Oxo-OPC6-CoA (R07895, EC 2.3.1.16). Catalysed by acetyl-CoA acyltransferase: D781_0227, D781_3166.
  3-Oxo-OPC4-CoA <=> (+)-7-Isojasmonic acid CoA. (+)-7-Isojasmonic acid CoA + Acetyl-CoA <=> CoA + 3-Oxo-OPC4-CoA (R07899, EC 2.3.1.16). Catalysed by acetyl-CoA acyltransferase: D781_0227, D781_3166.
  Acetyl-CoA <=> Acetoacetyl-CoA. 2 Acetyl-CoA <=> CoA + Acetoacetyl-CoA (R00238, EC 2.3.1.16). Catalysed by acetyl-CoA acyltransferase: D781_0227, D781_3166.
  trans-Anhydromevalonate 5-phosphate <=> Isopentenyl phosphate. trans-Anhydromevalonate 5-phosphate <=> Isopentenyl phosphate + CO2 (R12895, EC 4.1.1.126). Catalysed by flavin prenyltransferase: D781_3124.
  (5S,6S)-6-Amino-5-hydroxycyclohexa-1,3-diene-1-carboxylate <=> (1R,6S)-6-Amino-5-oxocyclohex-2-ene-1-carboxylate (R09707, EC 5.3.3.17). Catalysed by trans-2,3-dihydro-3-hydroxyanthranilate isomerase: D781_2303.
  2-Phosphoglycolate <=> Glycolate. 2-Phosphoglycolate + H2O <=> Glycolate + Orthophosphate (R01334, EC 3.1.3.18). Catalysed by phosphoglycolate phosphatase: D781_4320.
  Hydrogen peroxide <=> Oxygen. 2 Hydrogen peroxide <=> Oxygen + 2 H2O (R00009, EC 1.11.1.6). Catalysed by catalase: D781_3071.
  Glycine <=> L-Serine. 5,10-Methylenetetrahydrofolate + Glycine + H2O <=> Tetrahydrofolate + L-Serine (R00945, EC 2.1.2.1). Catalysed by glycine hydroxymethyltransferase: D781_3043, D781_3383.
  Hydroxypyruvate <=> D-Glycerate. D-Glycerate + NAD+ <=> Hydroxypyruvate + NADH + H+ (R01388, EC 1.1.1.81). Catalysed by glyoxylate/hydroxypyruvate/2-ketogluconate reductase: D781_0014; glyoxylate/hydroxypyruvate reductase: D781_2547.
  Hydroxypyruvate <=> D-Glycerate. D-Glycerate + NADP+ <=> Hydroxypyruvate + NADPH + H+ (R01392, EC 1.1.1.79, 1.1.1.81). Catalysed by glyoxylate/hydroxypyruvate/2-ketogluconate reductase: D781_0014; glyoxylate/hydroxypyruvate reductase: D781_2547.
  Glycine <=> Ammonia. Glycine + Tetrahydrofolate + NAD+ <=> 5,10-Methylenetetrahydrofolate + Ammonia + CO2 + NADH + H+ (R01221, EC 1.4.1.27). Catalysed by glycine cleavage system P protein (glycine dehydrogenase): D781_3651; dihydrolipoyl dehydrogenase: D781_3746; glycine cleavage system T protein (aminomethyltransferase): D781_3653; glycine cleavage system H protein: D781_3652.
  3,4-Dihydroxy-L-phenylalanine <=> 4,5-seco-Dopa. 3,4-Dihydroxy-L-phenylalanine + Oxygen <=> 4,5-seco-Dopa (R08836, EC 1.13.11.-). Catalysed by 4,5-DOPA dioxygenase extradiol: D781_4006.
  D-Fructose 6-phosphate <=> D-Mannose 6-phosphate. D-Mannose 6-phosphate <=> D-Fructose 6-phosphate (R00772, EC 5.3.1.8). Catalysed by mannose-6-phosphate isomerase: D781_2371.
  Tetracycline <=> Chlortetracycline. Tetracycline + FADH2 + Cl- + Oxygen + H+ <=> Chlortetracycline + FAD + 2 H2O (R11478, EC 1.14.19.49). Catalysed by tetracycline 7-halogenase / FADH2 O2-dependent halogenase: D781_2599.
  Anthraniloyl-CoA <=> 2-Methylquinolin-4-ol. Anthraniloyl-CoA + 2 Malonyl-CoA <=> 2-Methylquinolin-4-ol + 3 CO2 + 3 CoA (R12049, EC 2.3.1.-). Catalysed by acyl carrier protein: D781_0856, D781_0857, D781_1817, D781_2223, D781_2340, D781_3607.
  Indoleglycerol phosphate <=> Indole. Indoleglycerol phosphate <=> Indole + D-Glyceraldehyde 3-phosphate (R02340, EC 4.2.1.20). Catalysed by tryptophan synthase alpha chain: D781_2422; tryptophan synthase beta chain: D781_2421.
  L-Methionine <=> S-Adenosyl-L-methionine. Orthophosphate + Diphosphate + S-Adenosyl-L-methionine <=> ATP + L-Methionine + H2O (R00177, EC 2.5.1.6). Catalysed by S-adenosylmethionine synthetase: D781_3695.
  L-4-Hydroxyphenylglycine + L-Arginine + L-Serine <=> Nocardicin G. 5 ATP + 3 L-4-Hydroxyphenylglycine + L-Arginine + L-Serine + H2O <=> 5 AMP + 5 Diphosphate + Nocardicin G + L-4-Hydroxyphenylglycyl-L-arginine (R10880). Catalysed by MbtH protein: D781_0298, D781_2011, D781_3214.
  Serotonin <=> N-Acetylserotonin. Acetyl-CoA + Serotonin <=> CoA + N-Acetylserotonin (R02911, EC 2.3.1.87). Catalysed by aralkylamine N-acetyltransferase: D781_3274.
  Prephenate <=> L-Arogenate. Oxaloacetate + L-Arogenate <=> L-Aspartate + Prephenate (R01731, EC 2.6.1.57). Catalysed by aromatic-amino-acid transaminase: D781_4179.
  L-Arogenate <=> L-Phenylalanine. L-Arogenate <=> L-Phenylalanine + H2O + CO2 (R00691, EC 4.2.1.51, 4.2.1.91). Catalysed by cyclohexadienyl dehydratase: D781_4181; chorismate mutase / prephenate dehydratase: D781_0841.
  L-Lysine <=> Cadaverine. L-Lysine <=> Cadaverine + CO2 (R00462, EC 4.1.1.18). Catalysed by lysine decarboxylase: D781_3508.
  L-Glutamate + L-Cysteine => gamma-L-Glutamyl-L-cysteine. ATP + L-Glutamate + L-Cysteine <=> ADP + Orthophosphate + gamma-L-Glutamyl-L-cysteine (R00894, EC 6.3.2.2). Catalysed by glutamate---cysteine ligase: D781_0803.
  trans,trans-Farnesyl diphosphate <=> di-trans,poly-cis-Undecaprenyl diphosphate. trans,trans-Farnesyl diphosphate + 8 Isopentenyl diphosphate <=> di-trans,poly-cis-Undecaprenyl diphosphate + 8 Diphosphate (R06447, EC 2.5.1.31). Catalysed by undecaprenyl diphosphate synthase: D781_3523.
  trans,trans-Farnesyl diphosphate <=> all-trans-Octaprenyl diphosphate. trans,trans-Farnesyl diphosphate + 5 Isopentenyl diphosphate <=> all-trans-Octaprenyl diphosphate + 5 Diphosphate (R09248, EC 2.5.1.90). Catalysed by octaprenyl-diphosphate synthase: D781_0375.
  Acyl-carrier protein + Malonyl-CoA <=> Malonyl-[acyl-carrier protein]. Malonyl-CoA + Acyl-carrier protein <=> CoA + Malonyl-[acyl-carrier protein] (R01626, EC 2.3.1.39). Catalysed by [acyl-carrier-protein] S-malonyltransferase: D781_1815, D781_2235.
  Malonyl-CoA <=> 3,5-Dihydroxyphenylacetyl-CoA. 4 Malonyl-CoA <=> 3,5-Dihydroxyphenylacetyl-CoA + 3 CoA + 4 CO2 + H2O (R06625, EC 2.3.1.246). Catalysed by 3,5-dihydroxyphenylacetyl-CoA synthase: D781_2331; isomerase DpgB: D781_2330; dehydration protein DpgD: D781_2328.
  3,5-Dihydroxyphenylacetyl-CoA <=> 3,5-Dihydroxyphenylglyoxylate. 3,5-Dihydroxyphenylacetyl-CoA + Oxygen <=> 3,5-Dihydroxyphenylglyoxylate + CoA (R06624, EC 1.13.11.80). Catalysed by (3,5-dihydroxyphenyl)acetyl-CoA 1,2-dioxygenase: D781_2329.
  Acetyl-CoA <=> Malonyl-CoA. ATP + Acetyl-CoA + HCO3- <=> ADP + Orthophosphate + Malonyl-CoA (R00742, EC 6.4.1.2). Catalysed by acetyl-CoA carboxylase, biotin carboxylase subunit: D781_4150; acetyl-CoA carboxylase carboxyl transferase subunit alpha: D781_3512; acetyl-CoA carboxylase carboxyl transferase subunit beta: D781_3129; acetyl-CoA carboxylase biotin carboxyl carrier protein: D781_4149.
  Acetaldehyde <=> Acetate. Acetaldehyde + NAD+ + H2O <=> Acetate + NADH + H+ (R00710, EC 1.2.1.3). Catalysed by alcohol / (R,R)-butanediol / aldehyde dehydrogenase: D781_1673.
  Acetate <=> Acetyl-CoA. ATP + Acetate + CoA <=> AMP + Diphosphate + Acetyl-CoA (R00235, EC 6.2.1.1). Catalysed by acetyl-CoA synthetase: D781_0280.
  Propanoyl-CoA + Acetyl-CoA <=> 2-Methylacetoacetyl-CoA. Propanoyl-CoA + Acetyl-CoA <=> CoA + 2-Methylacetoacetyl-CoA (R00927, EC 2.3.1.16). Catalysed by acetyl-CoA acyltransferase: D781_0227, D781_3166.
  cis-beta-D-Glucosyl-2-hydroxycinnamate <=> cis-2-Hydroxycinnamate. cis-beta-D-Glucosyl-2-hydroxycinnamate + H2O <=> cis-2-Hydroxycinnamate + D-Glucose (R04998, EC 3.2.1.21). Catalysed by beta-glucosidase: D781_1291.
  Acetaldehyde <=> Acetate. Acetaldehyde + NADP+ + H2O <=> Acetate + NADPH + H+ (R00711, EC 1.2.1.-). Catalysed by aldehyde dehydrogenase: D781_1790.
  Malonyl-CoA <=> Dodecanoyl-[acyl-carrier protein]. Malonyl-CoA + Acetyl-CoA <=> Dodecanoyl-[acyl-carrier protein] (R11671). Catalysed by 3-oxoacyl-[acyl-carrier protein] reductase: D781_0567, D781_0868, D781_1374, D781_1816, D781_2161, D781_2221, D781_2325, D781_3606, D781_3800, D781_3871, D781_3899; [acyl-carrier-protein] S-malonyltransferase: D781_1815, D781_2235.
  L-Aspartate <=> Oxaloacetate. L-Aspartate + 2-Oxoglutarate <=> Oxaloacetate + L-Glutamate (R00355, EC 2.6.1.1). Catalysed by aspartate aminotransferase: D781_1635.
  Oxaloacetate <=> Phosphoenolpyruvate. ATP + Oxaloacetate <=> ADP + Phosphoenolpyruvate + CO2 (R00341, EC 4.1.1.49). Catalysed by phosphoenolpyruvate carboxykinase (ATP): D781_1925, D781_4337.
  Phosphoenolpyruvate + Glycerone <=> Pyruvate + Glycerone phosphate (R01012, EC 2.7.1.121). Catalysed by phosphoenolpyruvate---glycerone phosphotransferase subunit DhaK: D781_3255, D781_4003.
  Pyruvate <=> Phosphoenolpyruvate. ATP + Pyruvate + H2O <=> AMP + Phosphoenolpyruvate + Orthophosphate (R00199, EC 2.7.9.2). Catalysed by pyruvate, water dikinase: D781_2021.
  Pyruvate <=> Phosphoenolpyruvate. ATP + Pyruvate <=> ADP + Phosphoenolpyruvate (R00200, EC 2.7.1.40). Catalysed by pyruvate kinase: D781_2037, D781_2513.
  Pyruvate <=> Acetyl-CoA. Pyruvate + CoA + NAD+ <=> Acetyl-CoA + CO2 + NADH + H+ (R00209, EC 1.2.1.104). Catalysed by pyruvate dehydrogenase E1 component: D781_3748; dihydrolipoyl dehydrogenase: D781_3746; pyruvate dehydrogenase E2 component (dihydrolipoyllysine-residue acetyltransferase): D781_3747.
  Pyruvate <=> Acetyl-CoA. 2 Reduced ferredoxin + Acetyl-CoA + CO2 + 2 H+ <=> 2 Oxidized ferredoxin + Pyruvate + CoA (R01196, EC 1.2.7.1). Catalysed by pyruvate-ferredoxin/flavodoxin oxidoreductase: D781_2145.
  4-Coumarate <=> 4-Hydroxystyrene. 4-Coumarate <=> 4-Hydroxystyrene + CO2 (R02952, EC 4.1.1.102). Catalysed by flavin prenyltransferase: D781_3124.
  Sinapyl alcohol <=> Syringyl lignin (R03919, EC 1.11.1.21). Catalysed by catalase-peroxidase: D781_2005.
  4-Hydroxyphenylglyoxylate <=> L-4-Hydroxyphenylglycine. 4-Hydroxyphenylglyoxylate + L-Tyrosine <=> L-4-Hydroxyphenylglycine + 3-(4-Hydroxyphenyl)pyruvate (R06626, EC 2.6.1.103). Catalysed by (S)-3,5-dihydroxyphenylglycine transaminase: D781_2332.
  L-Tyrosine <=> 3-(4-Hydroxyphenyl)pyruvate. L-Tyrosine + 2-Oxoglutarate <=> 3-(4-Hydroxyphenyl)pyruvate + L-Glutamate (R00734, EC 2.6.1.1, 2.6.1.57, 2.6.1.9). Catalysed by aspartate aminotransferase: D781_1635; histidinol-phosphate aminotransferase: D781_1521, D781_2185; aromatic-amino-acid transaminase: D781_4179.
  Coniferyl alcohol <=> Guaiacyl lignin (R02596, EC 1.11.1.21). Catalysed by catalase-peroxidase: D781_2005.
  4-Coumaryl alcohol <=> p-Hydroxyphenyl lignin (R04007, EC 1.11.1.21). Catalysed by catalase-peroxidase: D781_2005.
  Dimethylallyl diphosphate <=> tRNA containing 6-isopentenyladenosine. Dimethylallyl diphosphate + tRNA adenine <=> Diphosphate + tRNA containing 6-isopentenyladenosine (R01122, EC 2.5.1.75). Catalysed by tRNA dimethylallyltransferase: D781_0333.
  Dimethylallyl diphosphate <=> 1-Hydroxy-2-methyl-2-butenyl 4-diphosphate. Dimethylallyl diphosphate + 2 Oxidized ferredoxin + H2O <=> 1-Hydroxy-2-methyl-2-butenyl 4-diphosphate + 2 Reduced ferredoxin + 2 H+ (R08210, EC 1.17.7.4). Catalysed by 4-hydroxy-3-methylbut-2-en-1-yl diphosphate reductase: D781_0651.
  Menaquinone <=> Menaquinol. Menaquinone + H+ + NADH <=> Menaquinol + NAD+ (R02964, EC 1.6.5.2). Catalysed by NAD(P)H dehydrogenase (quinone): D781_2123, D781_3955.
  Isochorismate <=> (2S,3S)-2,3-Dihydro-2,3-dihydroxybenzoate. Isochorismate + H2O <=> (2S,3S)-2,3-Dihydro-2,3-dihydroxybenzoate + Pyruvate (R03037, EC 3.3.2.1). Catalysed by bifunctional isochorismate lyase / aryl carrier protein: D781_3205.
  (2S,3S)-2,3-Dihydro-2,3-dihydroxybenzoate <=> 2,3-Dihydroxybenzoate. (2S,3S)-2,3-Dihydro-2,3-dihydroxybenzoate + NAD+ <=> 2,3-Dihydroxybenzoate + NADH + H+ (R01505, EC 1.3.1.28). Catalysed by 2,3-dihydro-2,3-dihydroxybenzoate dehydrogenase: D781_3204.
  2,3-Dihydroxybenzoate <=> Enterochelin. 6 ATP + 3 2,3-Dihydroxybenzoate + 3 L-Serine <=> Enterochelin + 6 AMP + 6 Diphosphate (R07644, EC 6.3.2.14). Catalysed by bifunctional isochorismate lyase / aryl carrier protein: D781_3205; enterobactin synthetase component D / holo-[acyl-carrier protein] synthase: D781_2915, D781_3804; 2,3-dihydroxybenzoate---[aryl-carrier protein] ligase: D781_3206; L-serine---[L-seryl-carrier protein] ligase: D781_3213.
  Phylloquinol <=> Phylloquinone. Phylloquinone + NADH + H+ <=> Phylloquinol + NAD+ (R03816, EC 1.6.5.2). Catalysed by NAD(P)H dehydrogenase (quinone): D781_2123, D781_3955.
  (S)-2-Acetolactate <=> (R)-Acetoin. (S)-2-Acetolactate <=> (R)-Acetoin + CO2 (R02948, EC 4.1.1.5). Catalysed by acetolactate decarboxylase: D781_3218.
  Diacetyl <=> (S)-Acetoin. Diacetyl + NADH + H+ <=> (S)-Acetoin + NAD+ (R09078, EC 1.1.1.304). Catalysed by meso-butanediol dehydrogenase / (S,S)-butanediol dehydrogenase / diacetyl reductase: D781_3888; meso-butanediol dehydrogenase / (S,S)-butanediol dehydrogenase / diacetyl reductase: D781_1887.
  L-Valine <=> 3-Methyl-2-oxobutanoic acid. L-Valine + Pyruvate <=> 3-Methyl-2-oxobutanoic acid + L-Alanine (R01215, EC 2.6.1.66). Catalysed by valine--pyruvate aminotransferase: D781_0013; alanine-synthesizing transaminase: D781_3100.
  2-Oxoglutarate <=> Succinyl-CoA. 2-Oxoglutarate + CoA + NAD+ <=> Succinyl-CoA + CO2 + NADH + H+ (R08549, EC 1.2.1.105). Catalysed by 2-oxoglutarate dehydrogenase E1 component: D781_1189; dihydrolipoyl dehydrogenase: D781_3746; 2-oxoglutarate dehydrogenase E2 component (dihydrolipoamide succinyltransferase): D781_1190.
  L-Glutamate <=> 2-Oxoglutarate. 2 L-Glutamate + NADP+ <=> L-Glutamine + 2-Oxoglutarate + NADPH + H+ (R00114, EC 1.4.1.13). Catalysed by glutamate synthase (NADPH) large chain: D781_4079; glutamate synthase (NADPH) small chain: D781_4080.
  L-Glutamate <=> L-Glutamyl 5-phosphate. ATP + L-Glutamate <=> ADP + L-Glutamyl 5-phosphate (R00239, EC 2.7.2.11). Catalysed by glutamate 5-kinase: D781_0915.
  L-Glutamate <=> N-Acetyl-L-glutamate. Acetyl-CoA + L-Glutamate <=> CoA + N-Acetyl-L-glutamate (R00259, EC 2.3.1.1). Catalysed by amino-acid N-acetyltransferase: D781_3555.
  N-Acetyl-L-glutamate <=> N-Acetyl-L-glutamate 5-phosphate. ATP + N-Acetyl-L-glutamate <=> ADP + N-Acetyl-L-glutamate 5-phosphate (R02649, EC 2.7.2.8). Catalysed by acetylglutamate kinase: D781_4445.
  L-Glutamate + L-Aspartate 4-semialdehyde <=> 2-Oxoglutarate + L-2,4-Diaminobutanoate (R06977, EC 2.6.1.76). Catalysed by diaminobutyrate-2-oxoglutarate transaminase: D781_0289, D781_2291.
  Links L-2,4-Diaminobutanoate and 1,3-Diaminopropane. L-2,4-Diaminobutanoate <=> 1,3-Diaminopropane + CO2 (R07650, EC 4.1.1.86). Catalysed by L-2,4-diaminobutyrate decarboxylase: D781_2290.
  Uroporphyrinogen I <=> Coproporphyrinogen I. Uroporphyrinogen I <=> Coproporphyrinogen I + 4 CO2 (R04972, EC 4.1.1.37). Catalysed by uroporphyrinogen decarboxylase: D781_0265.
  Heme <=> Heme O. Heme + H2O + trans,trans-Farnesyl diphosphate <=> Heme O + Diphosphate (R07411, EC 2.5.1.141). Catalysed by heme o synthase: D781_0999.
  3-Phospho-D-glycerate <=> 3-Phospho-D-glyceroyl phosphate. ATP + 3-Phospho-D-glycerate <=> ADP + 3-Phospho-D-glyceroyl phosphate (R01512, EC 2.7.2.3). Catalysed by phosphoglycerate kinase: D781_3668.
  3-Phospho-D-glycerate <=> 3-Phosphonooxypyruvate. 3-Phospho-D-glycerate + NAD+ <=> 3-Phosphonooxypyruvate + NADH + H+ (R01513, EC 1.1.1.95). Catalysed by D-3-phosphoglycerate dehydrogenase / 2-oxoglutarate reductase: D781_1529, D781_3661.
  L-Serine <=> Pyruvate. L-Serine <=> Pyruvate + Ammonia (R00220, EC 4.3.1.17, 4.3.1.19). Catalysed by L-serine dehydratase: D781_1543, D781_2628, D781_3038; threonine dehydratase: D781_0007, D781_2285, D781_4414.
  L-Serine <=> O-Phospho-L-serine. O-Phospho-L-serine + H2O <=> L-Serine + Orthophosphate (R00582, EC 3.1.3.3). Catalysed by phosphoserine phosphatase: D781_0616.
  O-Phospho-L-serine <=> 3-Phosphonooxypyruvate. O-Phospho-L-serine + 2-Oxoglutarate <=> 3-Phosphonooxypyruvate + L-Glutamate (R04173, EC 2.6.1.52). Catalysed by phosphoserine aminotransferase: D781_1612.
  L-Serine <=> L-Cysteine. L-Serine + Hydrogen sulfide <=> L-Cysteine + H2O (R00891, EC 4.2.1.22). Catalysed by cystathionine beta-synthase: D781_1541.
  L-Serine <=> L-Cystathionine. L-Serine + L-Homocysteine <=> L-Cystathionine + H2O (R01290, EC 4.2.1.22). Catalysed by cystathionine beta-synthase: D781_1541.
  L-Cystathionine <=> L-Cysteine. L-Cystathionine + H2O <=> L-Cysteine + Ammonia + 2-Oxobutanoate (R01001, EC 4.4.1.1). Catalysed by cystathionine gamma-lyase: D781_1540.
  L-Cystathionine <=> L-Homocysteine. L-Cystathionine + H2O <=> L-Homocysteine + Ammonia + Pyruvate (R01286, EC 4.4.1.13). Catalysed by cysteine-S-conjugate beta-lyase: D781_3975; cysteine-S-conjugate beta-lyase: D781_0060, D781_2376, D781_2534.
  L-Homocysteine <=> L-Methionine. 5-Methyltetrahydrofolate + L-Homocysteine <=> Tetrahydrofolate + L-Methionine (R00946, EC 2.1.1.13). Catalysed by 5-methyltetrahydrofolate--homocysteine methyltransferase: D781_4212.
  2-(2'-Methylthio)ethylmalic acid <=> 3-(2'-Methylthio)ethylmalic acid (R08620, EC 4.2.1.170). Catalysed by 3-isopropylmalate/(R)-2-methylmalate dehydratase large subunit: D781_0697.
  2-Oxo-5-methylthiopentanoic acid <=> Homomethionine. 2-Oxo-5-methylthiopentanoic acid + L-Amino acid <=> Homomethionine + 2-Oxo acid (R08622, EC 2.6.1.-). Catalysed by branched-chain amino acid aminotransferase: D781_4416.
  L-Homocysteine <=> L-Methionine. 5-Methyltetrahydropteroyltri-L-glutamate + L-Homocysteine <=> Tetrahydropteroyltri-L-glutamate + L-Methionine (R04405, EC 2.1.1.14). Catalysed by 5-methyltetrahydropteroyltriglutamate--homocysteine methyltransferase: D781_0208, D781_1398.
  L-Homocysteine <=> L-Methionine. S-Methyl-L-methionine + L-Homocysteine <=> 2 L-Methionine (R11063, EC 2.1.1.10). Catalysed by homocysteine S-methyltransferase: D781_3249.
  D-Glycerate <=> 2-Phospho-D-glycerate. D-Glycerate + ATP <=> 2-Phospho-D-glycerate + ADP (R08572, EC 2.7.1.165). Catalysed by glycerate 2-kinase: D781_0750, D781_1065.
  2-Phospho-D-glycerate <=> Phosphoenolpyruvate. 2-Phospho-D-glycerate <=> Phosphoenolpyruvate + H2O (R00658, EC 4.2.1.11). Catalysed by enolase 1/2/3: D781_0756.
  2-Phospho-D-glycerate <=> 3-Phospho-D-glycerate (R01518, EC 5.4.2.11, 5.4.2.12). Catalysed by 2,3-bisphosphoglycerate-dependent phosphoglycerate mutase: D781_1218; 2,3-bisphosphoglycerate-independent phosphoglycerate mutase: D781_4485; 2,3-bisphosphoglycerate-dependent phosphoglycerate mutase: D781_0627.
  Ammonia <=> L-Glutamine. L-Glutamine + H2O <=> L-Glutamate + Ammonia (R00256, EC 3.5.1.2, 6.3.5.5). Catalysed by glutaminase: D781_3780; carbamoyl-phosphate synthase large subunit: D781_0657; carbamoyl-phosphate synthase small subunit: D781_0656.
  L-Proline <=> (S)-1-Pyrroline-5-carboxylate. L-Proline + NAD+ <=> (S)-1-Pyrroline-5-carboxylate + NADH + H+ (R01248, EC 1.5.1.2). Catalysed by pyrroline-5-carboxylate reductase: D781_3772.
  L-Proline <=> (S)-1-Pyrroline-5-carboxylate. L-Proline + NADP+ <=> (S)-1-Pyrroline-5-carboxylate + NADPH + H+ (R01251, EC 1.5.1.2). Catalysed by pyrroline-5-carboxylate reductase: D781_3772.
  L-Proline <=> (S)-1-Pyrroline-5-carboxylate. L-Proline + Quinone <=> (S)-1-Pyrroline-5-carboxylate + Hydroquinone (R01253, EC 1.5.5.2). Catalysed by RHH-type transcriptional regulator, proline utilization regulon repressor / proline dehydrogenase / delta 1-pyrroline-5-carboxylate dehydrogenase: D781_2699.
  ATP + Glycerol <=> ADP + sn-Glycerol 3-phosphate (R00847, EC 2.7.1.30). Catalysed by glycerol kinase: D781_3887, D781_4466.
  Phosphatidate <=> CDP-diacylglycerol. CDP-diacylglycerol + H2O <=> CMP + Phosphatidate (R01797, EC 3.6.1.26). Catalysed by CDP-diacylglycerol pyrophosphatase: D781_4407.
  CDP-diacylglycerol <=> Phosphatidylserine. CDP-diacylglycerol + L-Serine <=> CMP + Phosphatidylserine (R01800, EC 2.7.8.8). Catalysed by CDP-diacylglycerol---serine O-phosphatidyltransferase: D781_3484.
  Phosphatidylserine <=> Phosphatidylethanolamine. Phosphatidylserine <=> Phosphatidylethanolamine + CO2 (R02055, EC 4.1.1.65). Catalysed by phosphatidylserine decarboxylase: D781_0322.
  Phosphatidate <=> CDP-diacylglycerol. CTP + Phosphatidate <=> Diphosphate + CDP-diacylglycerol (R01799, EC 2.7.7.41). Catalysed by phosphatidate cytidylyltransferase: D781_1698, D781_3522.
  Phosphatidate <=> 1-Acyl-sn-glycerol 3-phosphate. Phosphatidate + CoA <=> 1-Acyl-sn-glycerol 3-phosphate + Acyl-CoA (R02241, EC 2.3.1.51). Catalysed by 1-acyl-sn-glycerol-3-phosphate acyltransferase: D781_3988.
  Phosphatidylcholine <=> 1,2-Diacyl-sn-glycerol. Phosphatidylcholine + H2O <=> 1,2-Diacyl-sn-glycerol + Choline phosphate (R01312, EC 3.1.4.3). Catalysed by phospholipase C: D781_3962.
  1,2-Diacyl-sn-glycerol <=> Phosphatidate. ATP + 1,2-Diacyl-sn-glycerol <=> ADP + Phosphatidate (R02240, EC 2.7.1.107). Catalysed by diacylglycerol kinase (ATP): D781_4193.
  Phosphatidylcholine <=> (9Z,12Z,15Z)-Octadecatrienoic acid. Phosphatidylcholine + H2O <=> 1-Acyl-sn-glycero-3-phosphocholine + (9Z,12Z,15Z)-Octadecatrienoic acid (R07859, EC 3.1.1.4). Catalysed by phospholipase A1/A2: D781_0166.
  Phosphatidylcholine <=> (9Z,12Z,15Z)-Octadecatrienoic acid. Phosphatidylcholine + H2O <=> 2-Acyl-sn-glycero-3-phosphocholine + (9Z,12Z,15Z)-Octadecatrienoic acid (R07860, EC 3.1.1.32). Catalysed by phospholipase A1/A2: D781_0166.
  Phosphatidylethanolamine <=> 1,2-Diacyl-sn-glycerol. Phosphatidylethanolamine + H2O <=> 1,2-Diacyl-sn-glycerol + Ethanolamine phosphate (R02052, EC 3.1.4.3). Catalysed by phospholipase C: D781_3962.
  ADP <=> ATP. ATP + NDP <=> ADP + Nucleoside triphosphate (R00331, EC 2.7.4.6). Catalysed by nucleoside-diphosphate kinase: D781_3366.
  L-Glutamate 5-semialdehyde <=> L-Glutamyl 5-phosphate. L-Glutamate 5-semialdehyde + Orthophosphate + NADP+ <=> L-Glutamyl 5-phosphate + NADPH + H+ (R03313, EC 1.2.1.41). Catalysed by glutamate-5-semialdehyde dehydrogenase: D781_0916.

This pathway is Biosynthesis of secondary metabolites - Serratia sp. FGI94.
KEGG pathway smaf01110
